AGORA2 Staphylococcus aureus subsp aureus IS 111, a genome-scale metabolic model of Staphylococcus aureus subsp aureus IS 111: subsystems with one or two reactions

Polycyclic aromatic hydrocarbon degradation
- 1-Hydroxy-2-naphthoate + 2 H+ + NADH + O2 → 1,2-Naphthalenediol + CO2 + H2O + NAD+ in the cytosol. Salicylate hydroxylase (EC 1.14.13.1), encoded by IS111_RS09345.
- H+ + NADH + O2 + Salicylic acid, o-Hydroxybenzoic acid → Catechol + CO2 + H2O + NAD+ in the cytosol. salicylate,NADH:oxygen oxidoreductase (1-hydroxylating, decarboxylating) (EC 1.14.13.1), encoded by IS111_RS09345.

Benzoate degradation
- 2-Hydroxymuconate ⇌ 4-Oxalocrotonate in the cytosol. 4-oxalocrotonate tautomerase (EC 5.3.2.6), encoded by IS111_RS08220.

Aminobenzoate degradation
- 4-nitrophenyl phosphate(2-) + H2O → H+ + phosphate + 4-Hydroxynitrobenzene, p-Nitrophenol in the cytosol. 4-Nitrophenyl phosphate phosphohydrolase (EC 3.1.3.1, 3.1.3.2, 3.1.3.41), encoded by IS111_RS06500.
- Benzamide + H2O → benzoate + Ammonium in the cytosol. Acylamide aminohydrolase (EC 3.5.1.4), encoded by IS111_RS05800.

Methane metabolism
- formaldehyde + D-ribulose 5-phosphate(2-) ⇌ D-arabino-6-Phospho-hex-3-ulose in the cytosol. D-arabino-3-Hexulose 6-phosphate formaldehyde-lyase (EC 4.1.2.43), encoded by IS111_RS16735.
- D-arabino-6-Phospho-hex-3-ulose ⇌ D-Fructose 6-phosphate in the cytosol. 6-phospho-3-hexuloisomerase (EC 5.3.1.27), encoded by IS111_RS16730.

Oxidative phosphorylation
- 4 H+ [cytosol] + 0.5 O2 [cytosol] + Ubiquinol-8 [cytosol] → H2O [cytosol] + 4 H+ [extracellular space] + Ubiquinone-8 [cytosol]. Cytochrome Cbb3 oxidase (Ubiquinol) (EC 1.10.3.10), encoded by 904782.3.2345_10.peg or 904782.3.2346_9.peg or 904782.3.2347_11.peg or 904782.3.2348_12.peg.
- H2O + Diphosphate → H+ + 2 phosphate in the cytosol. Inorganic Diphosphatase (EC 3.6.1.1), encoded by IS111_RS14870.

tRNA Charging
- L-Glutamyl-tRNA(Glu) + H+ + NADPH → L-Glutamate 1-semialdehyde + NADP+ + tRNA (Glu) in the cytosol. glutamyl-tRNA reductase (EC 1.2.1.70), encoded by IS111_RS18460.
- ATP + L-glutamate + tRNA (Glu) → AMP + L-Glutamyl-tRNA(Glu) + Diphosphate in the cytosol. Glutamyl-tRNA synthetase (EC 6.1.1.17), encoded by IS111_RS08930.

Miscellaneous
- CO2 + H2O ⇌ H+ + Bicarbonate in the cytosol. Carboxylic Acid Dissociation (EC 4.2.1.1), no gene assigned.

Selenoamino acid metabolism
- H2O + selenomethionine ⇌ 2-Oxobutanoate + Methaneselenol + Ammonium in the cytosol. Cystathionine Gamma-Lyase (EC 4.4.1.1), encoded by 904782.3.1530.peg.

Biosynthesis of siderophore group nonribosomal peptides
- H2O + Isochorismate → 2,3-Dihydro-2,3-dihydroxybenzoate + Pyruvate in the cytosol. isochorismatase (EC 3.3.2.1), encoded by IS111_RS14220.

Nitrogen metabolism
- NADH + 2 Nitric oxide + 2 O2 → H+ + NAD+ + 2 Nitrate in the cytosol. nitric oxide dioxygenase (EC 1.14.12.17), encoded by 904782.3.2560_87.peg.
- NADPH + 2 Nitric oxide + 2 O2 → H+ + NADP+ + 2 Nitrate in the cytosol. nitric oxide dioxygenase (EC 1.14.12.17), encoded by 904782.3.2560_87.peg.

Lipoate metabolism
- ATP + Lipoate ⇌ lipoyl-AMP(1-) + Diphosphate in the cytosol. RE1944 (EC 2.3.1.65), encoded by IS111_RS17355 or IS111_RS16280.

Sulfur metabolism
- 5 H+ + 3 NADPH + Sulfite → 3 H2O + Hydrogen sulfide + 3 NADP+ in the cytosol. sulfite reductase (NADPH2) (EC 1.8.1.2), encoded by 904782.3.491_15.peg.
- H+ + NADPH + Oxidized thioredoxin ⇌ NADP+ + Reduced thioredoxin in the cytosol. Thioredoxin reductase (EC 1.8.1.9), encoded by IS111_RS05135 or IS111_RS19010 or IS111_RS13900.

Others
- H2O + Peptide-L-methionine + Oxidized thioredoxin ⇌ Peptide-L-methionine (R)-S-oxide + Reduced thioredoxin in the cytosol. Peptide-methionine thioredoxin-disulfide S-oxidoreductase, encoded by IS111_RS08830.